P1_H7 (Mvgnu/glyclact): Glycine and Serine Metabolism
Organism: an organism or community that the file does not name
16 reactions and 20 genes.
The model file names no subsystems; reactions are grouped by the subsystem or pathway that their identifiers have in BiGG, VMH, KEGG or MetaCyc, so a group may be only a fragment of its pathway.

1. 4-hydroxy-L-threonine aldolase
   4-Hydroxy-L-threonine ⇌ Glycolaldehyde + Glycine  (cytosol)
   Genes: HAJMIJPP_00965

2. Glycine hydroxymethyltransferase, reversible, EC 2.1.2.1
   L-Serine + 5,6,7,8-Tetrahydrofolate ⇌ Glycine + H2O + 5,10-Methylenetetrahydrofolate  (cytosol)
   Genes: HAJMIJPP_03697

3. Glycine C-acetyltransferase, EC 2.3.1.29, 2.3.1.37
   Acetyl-CoA + Glycine ⇌ L-2-Amino-3-oxobutanoate + CoA  (cytosol)
   Genes: HAJMIJPP_02733

4. (S)-alpha-hydroxyglutarate dehydrogenase, EC 1.1.1.272, 1.1.1.399
   (S)-2-Hydroxyglutarate + NAD+ ⇌ 2-Oxoglutarate + H+ + NADH  (cytosol)
   Genes: HAJMIJPP_01880

5. D-serine dehydrogenase
   NADP+ + D-Serine ⇌ 2-Aminomalonate semialdehyde + H+ + NADPH  (cytosol)
   Genes: HAJMIJPP_02271

6. L-serine dehydrogenase, EC 1.1.1.276
   NADP+ + L-Serine ⇌ 2-Aminomalonate semialdehyde + H+ + NADPH  (cytosol)
   Genes: HAJMIJPP_02271 or HAJMIJPP_03497

7. Glycerate kinase, EC 2.7.1.165, 2.7.1.31
   ATP + (R)-Glycerate → D-Glycerate 2-phosphate + ADP + H+  (cytosol)
   Genes: HAJMIJPP_04164

8. Phosphoglycerate dehydrogenase, EC 1.1.1.95
   3-Phospho-D-glycerate + NAD+ → 3-Phosphohydroxypyruvate + H+ + NADH  (cytosol)
   Genes: HAJMIJPP_01880 or HAJMIJPP_03299

9. Phosphoserine transaminase, EC 2.6.1.52
   3-Phosphohydroxypyruvate + L-Glutamate → 2-Oxoglutarate + O-Phospho-L-serine  (cytosol)
   Genes: HAJMIJPP_00928

10. Phosphoserine phosphatase (L-serine), EC 3.1.3.3
   H2O + O-Phospho-L-serine → Phosphate + L-Serine  (cytosol)
   Genes: HAJMIJPP_00714 or HAJMIJPP_03021 or HAJMIJPP_03305

11. L-serine deaminase, EC 4.3.1.15, 4.3.1.17, 4.3.1.19
   L-Serine → Ammonium + Pyruvate  (cytosol)
   Genes: HAJMIJPP_00660 or HAJMIJPP_01668 or HAJMIJPP_04366 or (HAJMIJPP_00660 and HAJMIJPP_04366)

12. Phospho-L-serine phosphatase (periplasmic), EC 3.1.3.3
   H2O + O-Phospho-L-serine → Phosphate + L-Serine  (periplasm)
   Genes: HAJMIJPP_02185 or HAJMIJPP_04210

13. Sarcosine oxidase, EC 1.5.3.1
   H2O + O2 + Sarcosine → Formaldehyde + Glycine + Hydrogen peroxide  (cytosol)
   Genes: HAJMIJPP_03852

14. D-serine deaminase, EC 4.3.1.18
   D-Serine → Ammonium + Pyruvate  (cytosol)
   Genes: HAJMIJPP_02645

15. S-2-hydroxyglutarate oxidase
   (S)-2-Hydroxyglutarate + O2 → 2-Oxoglutarate + Hydrogen peroxide  (cytosol)

16. L-threonine dehydrogenase, EC 1.1.1.103
   NAD+ + L-Threonine → L-2-Amino-3-oxobutanoate + H+ + NADH  (cytosol)
   Genes: HAJMIJPP_02734